Pathway: Sulfur cycle - Hylemonella gracilis
KEGG pathway hgr01320
Organism: Hylemonella gracilis (Prokaryotes > Bacteria > Betaproteobacteria > Hylemonella)
The steps and any description are KEGG's general ones. This genome's genes are matched to them by orthology.
Class: Pathway map

Sulfur is one of the six most common chemical elements CHNOPS that constitute living organisms. This map shows a biogeochemical cycle of sulfur compounds and how different microorganisms are responsible for chemical transformations under different environments including atmospheric, hydrospheric and lithospheric environments. Details of chemical reactions and responsible enzymes are shown in map00920 for Sulfur metabolism. Here chemical transformations are represented by KEGG modules, including sulfur reduction from elemental sulfur to hydrogen sulfide by sulfur-reducing bacteria and archaea, sulfide oxidation from hydrogen sulfide to elemental sulfur by sulfur-oxidizing phototrophs, sulfur oxidataion from thiosulfate to sulfate by sulfur-oxidizing chemotrophs, dissimilatory sulfate reduction by sulfate-reducing bacteria and archaea, and assimilatory sulfate reduction by both prokaryotes and eukaryotes excluding animals.

## Assimilatory sulfate reduction, sulfate => H2S (module M00176, partly present)
1) Sulfate => Adenylyl sulfate. ATP + Sulfate <=> Diphosphate + Adenylyl sulfate (R00529, EC 2.7.7.4). Catalysed by sulfate adenylyltransferase subunit 1: DW355_13795; sulfate adenylyltransferase subunit 2: DW355_13790.
2) Adenylyl sulfate => 3'-Phosphoadenylyl sulfate. Reaction R00509. No gene is listed for this step.
3) 3'-Phosphoadenylyl sulfate => Sulfite. Thioredoxin + 3'-Phosphoadenylyl sulfate <=> Thioredoxin disulfide + Sulfite + Adenosine 3',5'-bisphosphate (R02021, EC 1.8.4.8). Catalysed by phosphoadenosine phosphosulfate reductase: DW355_13785.
4) Sulfite => Hydrogen sulfide. Hydrogen sulfide + 3 NADP+ + 3 H2O <=> Sulfite + 3 NADPH + 3 H+ (R00858, EC 1.8.1.2). Catalysed by sulfite reductase (NADPH) flavoprotein alpha-component: DW355_06950; sulfite reductase (NADPH) hemoprotein beta-component: DW355_13775.

## Further reactions
Thiosulfate => Sulfate. Thiosulfate + 5 H2O + 8 Ferricytochrome c <=> 2 Sulfate + 8 Ferrocytochrome c + 10 H+ (R10151). Catalysed by L-cysteine S-thiosulfotransferase: soxA (DW355_01335); L-cysteine S-thiosulfotransferase: soxX (DW355_01330); S-sulfosulfanyl-L-cysteine sulfohydrolase: soxB (DW355_01325); sulfane dehydrogenase subunit SoxC: soxC (DW355_01355); sulfur-oxidizing protein SoxY: soxY (DW355_01345), DW355_13605; sulfur-oxidizing protein SoxZ: soxZ (DW355_01340), soxZ (DW355_13610); S-disulfanyl-L-cysteine oxidoreductase SoxD: DW355_01350.
Hydrogen sulfide => Sulfur. Hydrogen sulfide + 2 Ferricytochrome c <=> Sulfur + 2 Ferrocytochrome c + 2 H+ (R09499, EC 1.8.2.3). Catalysed by sulfide dehydrogenase [flavocytochrome c] flavoprotein chain: DW355_13700; cytochrome subunit of sulfide dehydrogenase: DW355_05565.

## Modules complete in this genome
Sulfur oxidation, SOX system, thiosulfate => sulfate (M00595)
Sulfide oxidation, sulfide => sulfur (M00985)
